33871.0 (lanl/friendlyNets): Alanine, aspartate and glutamate metabolism
Organism: Coriobacterium glomerans
12 reactions and 16 genes.
The model file names no subsystems; reactions are grouped by the subsystem or pathway that their identifiers have in BiGG, VMH, KEGG or MetaCyc, so a group may be only a fragment of its pathway.

- L-Argininosuccinate <=> L-Arginine + Fumarate in the cytosol. 2-(Nomega-L-arginino)succinate arginine-lyase (fumarate-forming) (EC 4.3.2.1), encoded by AEB07309.1.
- H2O + 2 ATP + CO2 + NH3 => Carbamoylphosphate + 2 ADP + Phosphate + 3 H+ in the cytosol. Carbon-dioxide:ammonia ligase (ADP-forming,carbamate-phosphorylating) (EC 6.3.4.16, 6.3.4.16-), encoded by AEB06865.1.
- L-Glutamine + H2O + ATP + L-Aspartate => L-Asparagine + PPi + AMP + L-Glutamate + 2 H+ in the cytosol. L-aspartate:L-glutamine amido-ligase (AMP-forming) (EC 6.3.5.4), encoded by AEB06288.1.
- L-Glutamine + D-fructose-6-phosphate <=> L-Glutamate + D-Glucosamine phosphate in the cytosol. L-glutamine:D-fructose-6-phosphate isomerase (deaminating) (EC 2.6.1.16), encoded by AEB06209.1.
- H2O + NAD + L-Glutamate <=> NADH + NH3 + 2-Oxoglutarate + H+ in the cytosol. L-Glutamate:NAD+ oxidoreductase (deaminating) (EC 1.4.1.2, 1.4.1.3, 1.4.1.4), encoded by AEB06907.1.
- H2O + NADP + L-Glutamate <=> NADPH + NH3 + 2-Oxoglutarate + H+ in the cytosol. L-Glutamate:NADP+ oxidoreductase (deaminating) (EC 1.4.1.3, 1.4.1.4), encoded by AEB06907.1 or AEB06916.1 or AEB06950.1.
- 2-Oxoglutarate + L-Aspartate <=> L-Glutamate + Oxaloacetate in the cytosol. L-Aspartate:2-oxoglutarate aminotransferase (EC 2.6.1.1), encoded by AEB06660.1 or AEB07597.1.
- ATP + NH3 + L-Glutamate => ADP + Phosphate + L-Glutamine + H+ in the cytosol. L-Glutamate:ammonia ligase (ADP-forming) (EC 6.3.1.2), encoded by AEB07518.1 or AEB07555.1.
- H2O + L-Glutamine => NH3 + L-Glutamate in the cytosol. L-Glutamine amidohydrolase (EC 3.5.1.2, 3.5.1.38, 6.3.5.4), encoded by AEB07863.1 or AEB07864.1 or AEB06832.1.
- NADP + 2 L-Glutamate <=> NADPH + 2-Oxoglutarate + L-Glutamine + H+ in the cytosol. L-Glutamate:NADP+ oxidoreductase (transaminating) (EC 1.4.1.13), encoded by AEB06950.1.
- H2O + L-Asparagine => NH3 + L-Aspartate in the cytosol. L-Asparagine amidohydrolase (EC 3.5.1.1, 3.5.1.38), encoded by AEB06411.1.
- L-Aspartate <=> D-Aspartate in the cytosol. aspartate racemase (EC 5.1.1.13), encoded by AEB06839.1.